Cofactor and Prosthetic Group Metabolism in an organism or community that the file does not name
Subsystem of LF_bin_14_pep (JianfengLiu1/Biohydrogen_GEMs_iMeta), a genome-scale metabolic model of an organism or community that the file does not name. It holds 8 reactions and 7 genes.
The model file names no subsystems; reactions are grouped by the subsystem or pathway that their identifiers have in BiGG, VMH, KEGG or MetaCyc, so a group may be only a fragment of its pathway.

1. Dephospho-CoA kinase
   ATP + Dephospho-CoA => ADP + CoA + H+  (cytosol)
   Genes: LF_bin_14_GM000900

2. Nucleotide phosphatase
   Nicotinate D-ribonucleoside + Phosphate <=> Nicotinate + Alpha-D-Ribose 1-phosphate + H+  (cytosol)
   Genes: LF_bin_14_GM000970

3. Purine-nucleoside phosphorylase
   Phosphate + N Ribosylnicotinamide <=> Nicotinamide + Alpha-D-Ribose 1-phosphate + H+  (cytosol)
   Genes: LF_bin_14_GM000970

4. Hydrogen peroxide reductase (thioredoxin), EC 1.11.1.15, 1.11.1.16
   Hydrogen peroxide + Reduced thioredoxin => 2 H2O + Oxidized thioredoxin  (cytosol)
   Genes: LF_bin_14_GM000254
   MetaNetX MNXR104815

5. Thiazole phosphate synthesis
   ATP + L-Cysteine + 1-deoxy-D-xylulose 5-phosphate + L-Tyrosine => 4-Hydroxy-benzyl alcohol + 4-Methyl-5-(2-phosphoethyl)-thiazole + L-Alanine + AMP + CO2 + H2O + Diphosphate + H+  (cytosol)
   Genes: LF_bin_14_GM000420

6. Glycine-cleavage complex
   GcvH N6-(lipoyl)lysine + Glycine + H+ => CO2 + S-Aminomethyldihydrolipoylprotein (gcvH)  (cytosol)
   Genes: LF_bin_14_GM000599 and LF_bin_14_GM000601

7. Glycine cleavage complex
   S-Aminomethyldihydrolipoylprotein (gcvH) + 5,6,7,8-Tetrahydrofolate => Dihydrolipolprotein (gcvH) + 5,10-Methylenetetrahydrofolate + Ammonium  (cytosol)
   Genes: LF_bin_14_GM000601 and LF_bin_14_GM000602

8. Glycine-cleavage complex
   Dihydrolipolprotein (gcvH) + NAD+ <=> GcvH N6-(lipoyl)lysine + H+ + NADH  (cytosol)
   Genes: LF_bin_14_GM000601